Aminoacyl-tRNA biosynthesis - Candidatus Bathyarchaeota archaeon BA1
KEGG pathway barc00970
Organism: Candidatus Bathyarchaeota archaeon BA1 (Prokaryotes > Archaea > Bathyarchaeota > unclassified Bathyarchaeota)
The steps and any description are KEGG's general ones. This genome's genes are matched to them by orthology.
Only part of this genome's gene assignments is listed here.
Class: Genetic Information Processing > Translation

[Reactions]
  L-Tyrosine => L-Tyrosyl-tRNA(Tyr). ATP + L-Tyrosine + tRNA(Tyr) <=> AMP + Diphosphate + L-Tyrosyl-tRNA(Tyr) (R02918, EC 6.1.1.1). Catalysed by tyrosyl-tRNA synthetase: tyrS_1 (AOA65_2087).
  L-Alanine => L-Alanyl-tRNA. ATP + L-Alanine + tRNA(Ala) <=> AMP + Diphosphate + L-Alanyl-tRNA (R03038, EC 6.1.1.7). Catalysed by alanyl-tRNA synthetase: alaS_1 (AOA65_0536), alaS_2 (AOA65_2197).
  L-Arginine => L-Arginyl-tRNA(Arg). ATP + L-Arginine + tRNA(Arg) <=> AMP + Diphosphate + L-Arginyl-tRNA(Arg) (R03646, EC 6.1.1.19). Catalysed by arginyl-tRNA synthetase: argS (AOA65_1745).
  L-Aspartate => L-Aspartyl-tRNA(Asn). ATP + L-Aspartate + tRNA(Asn) <=> AMP + Diphosphate + L-Aspartyl-tRNA(Asn) (R03647, EC 6.1.1.23). Catalysed by nondiscriminating aspartyl-tRNA synthetase: aspS (AOA65_0635).
  L-Asparagine => L-Asparaginyl-tRNA(Asn). ATP + L-Asparagine + tRNA(Asn) <=> AMP + Diphosphate + L-Asparaginyl-tRNA(Asn) (R03648, EC 6.1.1.22). Catalysed by asparaginyl-tRNA synthetase: asnS (AOA65_0040).
  L-Asparaginyl-tRNA(Asn) => L-Aspartyl-tRNA(Asn). L-Asparaginyl-tRNA(Asn) + L-Glutamate + Orthophosphate + ADP <=> L-Aspartyl-tRNA(Asn) + L-Glutamine + ATP + H2O (R04212, EC 6.3.5.6). Catalysed by aspartyl-tRNA(Asn)/glutamyl-tRNA(Gln) amidotransferase subunit A: AOA65_1231; aspartyl-tRNA(Asn)/glutamyl-tRNA(Gln) amidotransferase subunit C: AOA65_1230.
  Glutaminyl-tRNA => L-Glutamyl-tRNA(Gln). Glutaminyl-tRNA + L-Glutamate + Orthophosphate + ADP <=> L-Glutamyl-tRNA(Gln) + L-Glutamine + ATP + H2O (R03905, EC 6.3.5.7). Catalysed by aspartyl-tRNA(Asn)/glutamyl-tRNA(Gln) amidotransferase subunit A: AOA65_1231; aspartyl-tRNA(Asn)/glutamyl-tRNA(Gln) amidotransferase subunit C: AOA65_1230; glutamyl-tRNA(Gln) amidotransferase subunit E: gatE (AOA65_0004); glutamyl-tRNA(Gln) amidotransferase subunit D: gatD (AOA65_0003).
  Glycine => Glycyl-tRNA(Gly). ATP + Glycine + tRNA(Gly) <=> AMP + Diphosphate + Glycyl-tRNA(Gly) (R03654, EC 6.1.1.14). Catalysed by glycyl-tRNA synthetase: AOA65_0351.
  L-Histidine => L-Histidyl-tRNA(His). ATP + L-Histidine + tRNA(His) <=> AMP + Diphosphate + L-Histidyl-tRNA(His) (R03655, EC 6.1.1.21). Catalysed by histidyl-tRNA synthetase: hisS (AOA65_0845).
  L-Isoleucine => L-Isoleucyl-tRNA(Ile). ATP + L-Isoleucine + tRNA(Ile) <=> AMP + Diphosphate + L-Isoleucyl-tRNA(Ile) (R03656, EC 6.1.1.5). Catalysed by isoleucyl-tRNA synthetase: ileS_3 (AOA65_0467).
  L-Leucine => L-Leucyl-tRNA. ATP + L-Leucine + tRNA(Leu) <=> AMP + Diphosphate + L-Leucyl-tRNA (R03657, EC 6.1.1.4). Catalysed by leucyl-tRNA synthetase: leuS (AOA65_2198).
  L-Phenylalanine => L-Phenylalanyl-tRNA(Phe). ATP + L-Phenylalanine + tRNA(Phe) <=> AMP + Diphosphate + L-Phenylalanyl-tRNA(Phe) (R03660, EC 6.1.1.20). Catalysed by phenylalanyl-tRNA synthetase alpha chain: pheS (AOA65_2090); phenylalanyl-tRNA synthetase beta chain: pheT (AOA65_2089).
  L-Proline => L-Prolyl-tRNA(Pro). ATP + L-Proline + tRNA(Pro) <=> AMP + Diphosphate + L-Prolyl-tRNA(Pro) (R03661, EC 6.1.1.15). Catalysed by prolyl-tRNA synthetase: proS (AOA65_1068).
  L-Serine => L-Seryl-tRNA(Ser). ATP + L-Serine + tRNA(Ser) <=> AMP + Diphosphate + L-Seryl-tRNA(Ser) (R03662, EC 6.1.1.11). Catalysed by seryl-tRNA synthetase: serS_1 (AOA65_1204).
  L-Threonine => L-Threonyl-tRNA(Thr). ATP + L-Threonine + tRNA(Thr) <=> AMP + Diphosphate + L-Threonyl-tRNA(Thr) (R03663, EC 6.1.1.3). Catalysed by threonyl-tRNA synthetase: thrS_1 (AOA65_0547).
  L-Tryptophan => L-Tryptophanyl-tRNA(Trp). ATP + L-Tryptophan + tRNA(Trp) <=> AMP + Diphosphate + L-Tryptophanyl-tRNA(Trp) (R03664, EC 6.1.1.2). Catalysed by tryptophanyl-tRNA synthetase: trpS (AOA65_2091).
  L-Valine => L-Valyl-tRNA(Val). ATP + L-Valine + tRNA(Val) <=> AMP + Diphosphate + L-Valyl-tRNA(Val) (R03665, EC 6.1.1.9). Catalysed by valyl-tRNA synthetase: ileS_1 (AOA65_0293), ileS_2 (AOA65_0465).
  L-Aspartate => L-Aspartyl-tRNA(Asp). tRNA(Asp) + L-Aspartate + ATP <=> L-Aspartyl-tRNA(Asp) + Diphosphate + AMP (R05577, EC 6.1.1.23). Catalysed by nondiscriminating aspartyl-tRNA synthetase: aspS.
  L-Glutamate => L-Glutamyl-tRNA(Glu). tRNA(Glu) + L-Glutamate + ATP <=> L-Glutamyl-tRNA(Glu) + Diphosphate + AMP (R05578, EC 6.1.1.17). Catalysed by glutamyl-tRNA synthetase: gltX (AOA65_2116).
  L-Serine => L-Seryl-tRNA(Sec). ATP + L-Serine + tRNA(Sec) <=> AMP + Diphosphate + L-Seryl-tRNA(Sec) (R08218, EC 6.1.1.11). Catalysed by seryl-tRNA synthetase: serS_1.
  O-Phosphoseryl-tRNA(Cys) => L-Cysteinyl-tRNA(Cys). O-Phosphoseryl-tRNA(Cys) + Hydrogen sulfide <=> L-Cysteinyl-tRNA(Cys) + Orthophosphate (R08577, EC 2.5.1.73). Catalysed by Sep-tRNA:Cys-tRNA synthetase: AOA65_1061.

[Other genes on the map]
  AOA65_1059: tRNA Cys [K14222]
  AOA65_0933: tRNA His [K14226]
